Carbapenem biosynthesis - Rhodococcus sp. PD04
KEGG pathway rhpd00332
Organism: Rhodococcus sp. PD04 (Prokaryotes > Bacteria > Actinomycetota > Rhodococcus)
Derived from the reference map by orthology, which does not show that the pathway is active here.
Only part of this genome's gene assignments is listed here.
Class: Metabolism > Biosynthesis of other secondary metabolites

Carbapenems are broad-spectrum beta-lactam antibiotics, which are often considered as the antibiotics of last resort. A naturally occurring carbapenem, thienamycin, was first discovered in Streptomyces cattleya. This diagram shows how a simple carbapenem, carbapenem-3-carboxylate, is synthesized from malonyl-CoA and pyrroline-5-carboxylate. For structurally complex carbapenems, such as thienamycin, olivanic acid, epi-thienamycin and carbapenems of the OA-6129 group, uncertainty remains about the mechanism and timing for the inversion of the C-5 carbapenam bridgehead, the desaturation of the C-2/C-3 bond and the attachment of the C-2 and C-6 side chains.

Reactions
- L-Glutamate => L-Glutamyl 5-phosphate. ATP + L-Glutamate <=> ADP + L-Glutamyl 5-phosphate (R00239, EC 2.7.2.11). Catalysed by glutamate 5-kinase: proB (U9J23_09330).
- L-Glutamyl 5-phosphate => L-Glutamate 5-semialdehyde. L-Glutamate 5-semialdehyde + Orthophosphate + NADP+ <=> L-Glutamyl 5-phosphate + NADPH + H+ (R03313, EC 1.2.1.41). Catalysed by glutamate-5-semialdehyde dehydrogenase: U9J23_15320.
